Tuberculosis - Mycobacterium tuberculosis Haarlem/NITR202
KEGG pathway mtuh05152
Organism: Mycobacterium tuberculosis Haarlem/NITR202 (Prokaryotes > Bacteria > Actinomycetota > Mycobacterium)
Projected from a reference pathway through KEGG orthologs, so not all of it need apply to this organism.
Class: Human Diseases > Infectious disease: bacterial

[Interactions and regulation (reference wiring, genes placed by orthology)]
* I917_23275 [sapM] inhibits 1-Phosphatidyl-1D-myo-inositol 3-phosphate by dephosphorylation.

[Genes]
* I917_26850: hypothetical protein [K14952]
* I917_26410: lipoprotein [K14953]
* I917_10025: lipoprotein LprG [K14954]
* I917_09015: hypothetical protein [K14955]
* I917_06565: phosphate-binding protein pstS 2 [K02040]
* groEL (I917_03165): chaperonin GroEL [K04077; EC 5.6.1.7]
* groEL (I917_24015): chaperonin GroEL [K04077; EC 5.6.1.7]
* I917_02070: esxH [K14956]
* I917_07380: ESAT-6-like protein esxI [K14956]
* I917_07385: hypothetical protein [K14956]
* I917_08515: Esat-6 like protein esxK (Esat-6 like protein 3) [K14956]
* I917_08520: antigen Mtb9.9B [K14956]
* I917_12745: hypothetical protein [K14956]
* I917_16490: ESAT-6-like protein esxK [K14956]
* I917_21185: secreted antigen, putative [K14956]
* I917_21200: secreted ESAT-6 like protein ESXR (TB10.3) (ESAT-6 like protein 9) [K14956]
* I917_21205: EsaT-6 like protein EsxG [K14956]
* I917_24205: ESAT-6 like protein EsxT [K14956]
* I917_24210: ESAT-6 like protein EsxU [K14956]
* I917_25365: ESAT-6-like protein esxI [K14956]
* I917_27205: 10 kDa culture filtrate antigen EsxB (Lhp) (Cfp10) [K14956]
* I917_27210: 6 kDa early secretory antigenic target EsxA (Esat-6) [K14956]
* I917_27355: hypothetical protein [K14956]
* I917_27360: esat-6 like protein EsxD [K14956]
* I917_27460: ESAT-6 like protein EsxE (hypothetical alanine and glycine rich protein) (ESAT-6 like protein 12) [K14956]
* I917_27465: ESAT-6 like protein EsxF (hypothetical alanine and glycine rich protein) (ESAT-6 like protein 13) [K14956]
* I917_23275: acid phosphatase [K21302; EC 3.1.3.64]
* I917_02940: serine/threonine-protein kinase PKNG [K14949; EC 2.7.11.1]
